One subsystem of blankName (saracardoso/Metabolic_Models), a genome-scale metabolic model of Homo sapiens: 62 reactions and 22 genes.

- H2O + palmitoyl-CoA → CoA + H+ + palmitate in the peroxisome. MAR00709 (EC 3.1.2.2, 3.1.2.22), encoded by ACOT7 or ACOT2 or PPT1 or BAAT or ACOT4 or ACOT1 or ACOT6 or PPT2 or EGFL8. PMID 10092594, 6151837. Closed in the default model.
- dodecanoyl-[ACP] + H2O → [ACP] + H+ + lauric acid in the cytosol. MAR02172 (EC 3.1.2.14, 3.1.2.21), encoded by OLAH or FASN. Closed in the default model.
- [ACP] + acetyl-CoA → acetyl-[ACP] + CoA in the cytosol. MAR02150 (EC 2.3.1.85), encoded by FASN. PMID 11750882, 4452359, 6137188, 7567999, 7834997, 8962082.
- [ACP] + malonyl-CoA → CoA + malonyl-[ACP] in the cytosol. MAR02151 (EC 2.3.1.85, 2.3.1.39), encoded by MCAT or FASN. PMID 11750882, 12882974, 4452359, 6137188, 7567999, 7834997, 8962082.
- H+ + hexadecanoyl-[ACP] + malonyl-[ACP] → [ACP] + CO2 + 3-Oxostearoyl-ACP in the cytosol. 3-Oxoacyl-Acp Synthase, Mitochondrial Polyunsaturated Fatty Acid Biosynthesis (EC 2.3.1.85), encoded by OXSM. PMID 11750882, 4452359, 6137188, 7567999, 7834997, 8962082.
- H+ + NADPH + 3-Oxostearoyl-ACP → NADP+ + 3-Hydroxystearoyl-ACP in the cytosol. Fatty Acid Synthase Polyunsaturated Fatty Acid Biosynthesis (EC 2.3.1.85), encoded by FASN. PMID 11750882, 4452359, 6137188, 7567999, 7834997, 8962082.
- 3-Hydroxystearoyl-ACP → H2O + (2E)-Octadecenoyl-ACP in the cytosol. Fatty Acid Synthase Polyunsaturated Fatty Acid Biosynthesis (EC 2.3.1.85), encoded by FASN. PMID 7567999.
- H+ + NADPH + (2E)-Octadecenoyl-ACP → NADP+ + Stearoyl-ACP in the cytosol. Fatty Acid Synthase Polyunsaturated Fatty Acid Biosynthesis (EC 2.3.1.85), encoded by FASN. PMID 7567999.
- H2O + Stearoyl-ACP → [ACP] + H+ + stearate in the cytosol. Oleoyl-Acp Hydrolase (EC 2.3.1.85), encoded by OLAH. PMID 7567999.
- H2O + tetradecanoyl-[ACP] → [ACP] + H+ + myristic acid in the cytosol. MAR02177 (EC 3.1.2.14, 2.3.1.85), encoded by OLAH or FASN. Closed in the default model.
- H2O + hexadecanoyl-[ACP] → [ACP] + H+ + palmitate in the cytosol. MAR02182 (EC 3.1.2.14, 2.3.1.85), encoded by OLAH or FASN. PMID 7567999. Closed in the default model.
- 3 H+ + malonyl-CoA + 2 NADPH + palmitate → CO2 + CoA + H2O + 2 NADP+ + stearate in the cytosol. Fas180 (EC 2.7.1.91), no gene assigned. PMID 22041191. Closed in the default model.
- H2O + tridecanoyl-[ACP] → [ACP] + H+ + tridecylic acid in the cytosol. MAR02248 (EC 3.1.2.14, 2.3.1.85), encoded by OLAH or FASN. Closed in the default model.
- H2O + pentadecanoyl-[ACP] → [ACP] + H+ + pentadecylic acid in the cytosol. MAR02253 (EC 3.1.2.14, 2.3.1.85), encoded by OLAH or FASN. Closed in the default model.
- H2O + heptadecanoyl-[ACP] → [ACP] + H+ + margaric acid in the cytosol. MAR02258 (EC 3.1.2.14, 2.3.1.85), encoded by OLAH or FASN.
- H+ + linolenoyl-CoA + NADH + O2 → (6Z,9Z,12Z,15Z)-octadecatetraenoyl-CoA + 2 H2O + NAD+ in the cytosol. Fatty Acyl Coenzyme A Desaturase (N-C18:2CoA -> N-C18:3CoA) (EC 1.14.19.1), encoded by FADS2.
- (6Z,9Z,12Z,15Z)-octadecatetraenoyl-CoA + 5 H+ + malonyl-CoA + 4 NADPH + O2 → (8Z,11Z,14Z,17Z)-eicosatetraenoyl-CoA + CO2 + CoA + 3 H2O + 4 NADP+ in the cytosol. Fatty-Acyl Coenzyme A Elongation (N-C20:4CoA) (EC 2.3.1.86), encoded by ELOVL5 or ELOVL4 or ELOVL6 or ELOVL2. PMID 11138005, 15189125. Closed in the default model.
- (8Z,11Z,14Z,17Z)-eicosatetraenoyl-CoA + H+ + NADH + O2 → (5Z,8Z,11Z,14Z,17Z)-eicosapentaenoyl-CoA + 2 H2O + NAD+ in the cytosol. Fatty Acyl Coenzyme A Desaturase (N-C20:4CoA -> N-C20:5CoA) (EC 1.14.19.1), encoded by FADS1.
- (5Z,8Z,11Z,14Z,17Z)-eicosapentaenoyl-CoA + 5 H+ + malonyl-CoA + 4 NADPH + O2 → (7Z,10Z,13Z,16Z,19Z)-docosapentaenoyl-CoA + CO2 + CoA + 3 H2O + 4 NADP+ in the cytosol. Fatty-Acyl Coenzyme A Elongation (N-C20:5CoA) (EC 2.3.1.86), encoded by ELOVL5 or ELOVL4 or ELOVL6 or ELOVL2. PMID 11138005, 15189125. Closed in the default model.
- H+ + linoleoyl-CoA + NADH + O2 → gamma-linolenoyl-CoA + 2 H2O + NAD+ in the cytosol. Fatty Acyl Coenzyme A Desaturase (N-C18:2CoA -> N-C18:3CoA) (EC 1.14.99.25), encoded by FADS2 or FADS1.
- gamma-linolenoyl-CoA + 5 H+ + malonyl-CoA + 4 NADPH + O2 → CO2 + CoA + dihomo-gamma-linolenoyl-CoA + 3 H2O + 4 NADP+ in the cytosol. Fatty-Acyl Coenzyme A Elongation (N-C18:3CoA) (EC 2.3.1.86), encoded by ELOVL5 or ELOVL4 or ELOVL6 or ELOVL2. PMID 11138005, 15189125. Closed in the default model.
- dihomo-gamma-linolenoyl-CoA + H+ + NADH + O2 → arachidonyl-CoA + 2 H2O + NAD+ in the cytosol. Fatty Acyl Coenzyme A Desaturase (N-C20:3CoA -> N-C20:4CoA) (EC 1.14.19.1), encoded by FADS1.
- arachidonyl-CoA + 5 H+ + malonyl-CoA + 4 NADPH + O2 → (7Z,10Z,13Z,16Z)-docosatetraenoyl-CoA + CO2 + CoA + 3 H2O + 4 NADP+ in the cytosol. Fatty-Acyl Coenzyme A Elongation (N-C20:4CoA) (EC 2.3.1.86), encoded by ELOVL5 or ELOVL4 or ELOVL6 or ELOVL2. PMID 11138005, 15189125. Closed in the default model.
- H+ + NADH + O2 + (7Z,10Z,13Z,16Z)-docosatetraenoyl-CoA → (4Z,7Z,10Z,13Z,16Z)-docosapentaenoyl-CoA + 2 H2O + NAD+ in the peroxisome. Fatty Acyl Coenzyme A Desaturase (N-C22:4CoA -> N-C22:5CoA) (EC 1.14.19.1), no gene assigned. Closed in the default model.
- H+ + NADH + O2 + (7Z,10Z,13Z,16Z,19Z)-docosapentaenoyl-CoA → (4Z,7Z,10Z,13Z,16Z,19Z)-docosahexaenoyl-CoA + 2 H2O + NAD+ in the peroxisome. Fatty Acyl Coenzyme A Desaturase (N-C22:5CoA -> N-C22:6CoA) (EC 1.14.19.1), no gene assigned. Closed in the default model.
- acetyl-CoA + 9 H+ + 3 malonyl-CoA + 6 NADPH → 3 CO2 + 3 CoA + 3 H2O + 6 NADP+ + octanoyl-CoA in the cytosol. Fatty Acyl Coenzyme A Synthase (N-C8:0CoA), Lumped Reaction (EC 2.3.1.86), encoded by FASN. PMID 11756679, 15507492, 2669958.
- 3 H+ + malonyl-CoA + 2 NADPH + octanoyl-CoA → CO2 + CoA + decanoyl-CoA + H2O + 2 NADP+ in the cytosol. Fatty Acyl Coenzyme A Synthase (N-C10:0CoA) (EC 2.3.1.86), no gene assigned. PMID 11756679, 15507492, 2669958. Closed in the default model.
- decanoyl-CoA + 3 H+ + malonyl-CoA + 2 NADPH → CO2 + CoA + H2O + lauroyl-CoA + 2 NADP+ in the cytosol. Fatty-Acyl Coenzyme A Synthase (N-C12:0CoA) (EC 2.3.1.86), no gene assigned. PMID 11756679, 15507492. Closed in the default model.
- 3 H+ + lauroyl-CoA + malonyl-CoA + 2 NADPH → CO2 + CoA + H2O + myristoyl-CoA + 2 NADP+ in the cytosol. Fatty-Acyl Coenzyme A Synthase (N-C14:0CoA) (EC 2.3.1.86), no gene assigned. PMID 11756679, 15507492, 2669958. Closed in the default model.
- 3 H+ + malonyl-CoA + myristoyl-CoA + 2 NADPH → CO2 + CoA + H2O + 2 NADP+ + palmitoyl-CoA in the cytosol. Fatty-Acyl Coenzyme A Synthase (N-C16:0CoA) (EC 2.3.1.86), no gene assigned. PMID 11756679, 15507492, 2669958. Closed in the default model.
- H+ + NADH + O2 + palmitoyl-CoA → 2 H2O + NAD+ + palmitoleoyl-CoA in the cytosol. Palmitoyl Coenzyme A Desaturase (N-C16:0CoA -> N-C16:1CoA) (EC 1.14.19.1), encoded by SCD. PMID 14967823.
- H+ + malonyl-CoA + palmitoleoyl-CoA → CO2 + CoA + 3-Oxo-Cis-9-Octadecenoyl Coenzyme A in the cytosol. RE3241C (EC 2.3.1.16), encoded by ELOVL5 or ELOVL4 or ELOVL6 or ELOVL2. PMID 10970790. Closed in the default model.
- H+ + NADPH + 3-Oxo-Cis-9-Octadecenoyl Coenzyme A → NADP+ + 3(S)-Hydroxy-Cis-9-Octadecenoyl Coenzyme A in the cytosol. RE3242C (EC 2.3.1.16), no gene assigned. PMID 10970790. Closed in the default model.
- 3(S)-Hydroxy-Cis-9-Octadecenoyl Coenzyme A → H2O + Trans,Cis-2,9-Octadecadienoyl Coenzyme A in the cytosol. RE3243C (EC 4.2.1.17), no gene assigned. PMID 10970790, 11567032, 2114179. Closed in the default model.
- H+ + NADPH + Trans,Cis-2,9-Octadecadienoyl Coenzyme A → NADP+ + oleoyl-CoA in the cytosol. RE3244C (EC 5.1.99.4), no gene assigned. PMID 10970790. Closed in the default model.
- H+ + NADH + O2 + oleoyl-CoA → (6Z,9Z)-octadecadienoyl-CoA + 2 H2O + NAD+ in the cytosol. Fatty Acyl Coenzyme A Desaturase (N-C18:1CoA -> N-C18:2CoA) (EC 1.14.99.25), encoded by FADS2.
- 3 H+ + malonyl-CoA + 2 NADPH + palmitoyl-CoA → CO2 + CoA + H2O + 2 NADP+ + stearoyl-CoA in the cytosol. Fatty-Acyl Coenzyme A Synthase (N-C18:0CoA) (EC 2.3.1.86), no gene assigned. PMID 11756679, 15507492, 2669958. Closed in the default model.
- H+ + NADH + O2 + stearoyl-CoA → 2 H2O + NAD+ + oleoyl-CoA in the cytosol. Stearoyl Coenzyme A Desaturase (N-C18:0CoA -> N-C18:1CoA) (EC 1.14.19.1), encoded by SCD. PMID 14967823.
- H+ + NADH + O2 + stearoyl-CoA → 2 H2O + NAD+ + 11-Octadecenoyl Coenzyme A in the cytosol. Stearoyl Coenzyme A Desaturase (N-C18:0CoA -> N-C18:1CoA) (EC 1.14.19.1), encoded by SCD. PMID 14967823.
- H+ + NADH + O2 + 11-Octadecenoyl Coenzyme A → (6Z,9Z)-octadecadienoyl-CoA + 2 H2O + NAD+ in the cytosol. Fatty Acyl Coenzyme A Desaturase (N-C18:1CoA -> N-C18:2CoA) (EC 1.14.19.1), encoded by FADS2.
- H+ + NADH + O2 + stearoyl-CoA → (2E)-octadecenoyl-CoA + 2 H2O + NAD+ in the cytosol. Stearoyl Coenzyme A Desaturase (N-C18:0CoA -> N-C18:1CoA) (EC 1.14.19.1), encoded by SCD. PMID 14967823.
- (2E)-octadecenoyl-CoA + H+ + NADH + O2 → (6Z,9Z)-octadecadienoyl-CoA + 2 H2O + NAD+ in the cytosol. Fatty Acyl Coenzyme A Desaturase (N-C18:1CoA -> N-C18:2CoA) (EC 1.14.99.25), encoded by FADS2.
- H+ + myristoyl-CoA + NADH + O2 → 2 H2O + NAD+ + Tetradecenoyl Coenzyme A (N-C14:1) in the cytosol. Desaturation of Myristic Acid to 9-Tetradecenoic Acid (EC 1.14.19.1), encoded by FADS2.
- acetyl-CoA + 20 H+ + 7 malonyl-CoA + 14 NADPH → 7 CO2 + 8 CoA + 6 H2O + 14 NADP+ + palmitate in the cytosol. B-Ketoacyl Synthetase (Palmitate, N-C16:0) (EC 2.3.1.85), no gene assigned. PMID 11756679, 15507492, 2669958. Closed in the default model.
- HMA + NADP+ → 3-oxotetradecanoyl-[ACP] + H+ + NADPH in the cytosol. (3R)-3-Hydroxytetradecanoyl-[Acyl-Carrier-Protein]:NADP+ Oxidoreductase Fatty Acid Biosynthesis (EC 2.3.1.85), encoded by FASN. PMID 11750882, 4452359, 6137188, 7567999, 7834997, 8962082.
- H+ + malonyl-CoA + eicosanoyl-CoA → CO2 + CoA + 3-oxodocosanoyl-CoA in the extracellular. RE0569E, encoded by LOXL2. PMID 10479480.
- H+ + malonyl-CoA + palmitoleoyl-CoA → CO2 + CoA + 3-Oxo-Cis-9-Octadecenoyl Coenzyme A in the endoplasmic reticulum. RE3241R (EC 2.3.1.16), encoded by ELOVL5 or ELOVL1 or ELOVL6 or ELOVL2. PMID 10970790.
- H+ + NADPH + 3-Oxo-Cis-9-Octadecenoyl Coenzyme A ⇌ NADP+ + 3(S)-Hydroxy-Cis-9-Octadecenoyl Coenzyme A in the endoplasmic reticulum. RE3242R (EC 4.2.1.17), encoded by ELOVL1. PMID 10970790.
- 3(S)-Hydroxy-Cis-9-Octadecenoyl Coenzyme A ⇌ H2O + Trans,Cis-2,9-Octadecadienoyl Coenzyme A in the endoplasmic reticulum. RE3243R (EC 4.2.1.17), encoded by ELOVL1. PMID 10970790, 11567032, 2114179.
- H+ + NADPH + Trans,Cis-2,9-Octadecadienoyl Coenzyme A ⇌ NADP+ + oleoyl-CoA in the endoplasmic reticulum. RE3244R, encoded by ELOVL1. PMID 10970790.
- H+ + malonyl-CoA + oleoyl-CoA → CO2 + CoA + 3-oxo-11-cis-eicosenoyl-CoA in the endoplasmic reticulum. RE3224R, encoded by ELOVL5 or ELOVL1 or ELOVL6 or ELOVL2. PMID 10970790.
- H+ + NADPH + 3-oxo-11-cis-eicosenoyl-CoA ⇌ NADP+ + 3(S)-hydroxy-11-cis-eicosenoyl-CoA in the endoplasmic reticulum. RE3227R, encoded by ELOVL1. PMID 10970790.
- 3(S)-hydroxy-11-cis-eicosenoyl-CoA ⇌ H2O + trans,cis-2,11-eicosadienoyl-CoA in the endoplasmic reticulum. RE3228R, encoded by ELOVL1. PMID 10970790.
- H+ + NADPH + trans,cis-2,11-eicosadienoyl-CoA ⇌ (11Z)-eicosenoyl-CoA + NADP+ in the endoplasmic reticulum. RE3229R, encoded by ELOVL1. PMID 10970790.
- (11Z)-eicosenoyl-CoA + H+ + malonyl-CoA → CO2 + CoA + 3-oxo-13cis-docosenoyl-CoA in the endoplasmic reticulum. RE3225R, encoded by ELOVL5 or ELOVL1 or ELOVL6 or ELOVL2. PMID 10970790.
- H+ + NADPH + 3-oxo-13cis-docosenoyl-CoA ⇌ NADP+ + 3(S)-hydroxy-13-cis-docosenoyl-CoA in the endoplasmic reticulum. RE3230R, encoded by ELOVL1. PMID 10970790.
- 3(S)-hydroxy-13-cis-docosenoyl-CoA ⇌ H2O + trans,cis-2,13-docosadienoyl-CoA in the endoplasmic reticulum. RE3231R, encoded by ELOVL1. PMID 10970790.
- H+ + NADPH + trans,cis-2,13-docosadienoyl-CoA ⇌ (13Z)-docosenoyl-CoA + NADP+ in the endoplasmic reticulum. RE3232R, encoded by ELOVL1. PMID 10970790.
- (13Z)-docosenoyl-CoA + H+ + malonyl-CoA → CO2 + CoA + 3-oxo-cis-15-tetracosaenoyl-CoA in the endoplasmic reticulum. RE3226R, encoded by ELOVL5 or ELOVL1 or ELOVL6 or ELOVL2. PMID 10970790.
- H+ + NADPH + 3-oxo-cis-15-tetracosaenoyl-CoA ⇌ NADP+ + 3(S)-hydroxy-cis-15-tetracosaenoyl-CoA in the endoplasmic reticulum. RE3234R (EC 1.1.1.35), encoded by ELOVL1. PMID 10970790.
- 3(S)-hydroxy-cis-15-tetracosaenoyl-CoA ⇌ H2O + trans,cis-2,15-tetracosadienoyl-CoA in the endoplasmic reticulum. RE3235R (EC 1.1.1.35), encoded by ELOVL1. PMID 10970790.
- H+ + NADPH + trans,cis-2,15-tetracosadienoyl-CoA ⇌ (15Z)-tetracosenoyl-CoA + NADP+ in the endoplasmic reticulum. RE3236R, encoded by ELOVL1. PMID 10970790.

Genes: ACOT7, ACOT2, PPT1, BAAT, ACOT4, ACOT1, ACOT6, PPT2, EGFL8, FASN, MCAT, OLAH, SCD, FADS2, FADS1, ELOVL5, ELOVL4, ELOVL6, ELOVL2, OXSM, LOXL2, ELOVL1

Subsystem: Fatty acid biosynthesis